# Caprolactam degradation - Escherichia coli O104:H4 2011C-3493 (EAEC)
KEGG pathway esl00930
Organism: Escherichia coli O104:H4 2011C-3493 (EAEC) (Prokaryotes > Bacteria > Enterobacteria > Escherichia)
Derived from the reference map by orthology, which does not show that the pathway is active here.
Class: Metabolism > Xenobiotics biodegradation and metabolism

## Reactions
* 5-Carboxy-2-pentenoyl-CoA => (3S)-3-Hydroxyadipyl-CoA. 5-Carboxy-2-pentenoyl-CoA + H2O <=> (3S)-3-Hydroxyadipyl-CoA (R06942, EC 4.2.1.17). Catalysed by enoyl-CoA hydratase: O3K_13505; 3-hydroxyacyl-CoA dehydrogenase / enoyl-CoA hydratase / 3-hydroxybutyryl-CoA epimerase: fadJ (O3K_07790); 3-hydroxyacyl-CoA dehydrogenase / enoyl-CoA hydratase / 3-hydroxybutyryl-CoA epimerase / enoyl-CoA isomerase: fadB (O3K_24635).
* (3S)-3-Hydroxyadipyl-CoA => 3-Oxoadipyl-CoA. (3S)-3-Hydroxyadipyl-CoA + NAD+ <=> 3-Oxoadipyl-CoA + NADH + H+ (R06941, EC 1.1.1.35). Catalysed by 3-hydroxyacyl-CoA dehydrogenase / enoyl-CoA hydratase / 3-hydroxybutyryl-CoA epimerase: fadJ; 3-hydroxyacyl-CoA dehydrogenase / enoyl-CoA hydratase / 3-hydroxybutyryl-CoA epimerase / enoyl-CoA isomerase: fadB.
